Isoquinoline alkaloid biosynthesis in Streptococcus pasteurianus (strain ATCC 43144 / JCM 5346 / CDC 1723-81)
Subsystem of Path2Models BMID000000141323, a genome-scale metabolic model of Streptococcus pasteurianus (strain ATCC 43144 / JCM 5346 / CDC 1723-81). It holds 2 reactions and 1 gene.
The model assigns no subsystems; reactions are grouped by the KEGG pathway of their KEGG reaction, so a group may be only a fragment of its pathway. Arrows are two-way because the pipeline did not curate directions.

- 2-oxoglutarate + L-tyrosine zwitterion <=> 3-(4-hydroxyphenyl)pyruvate + L-glutamate in the intracellular. L-tyrosine:2-oxoglutarate aminotransferase (EC 2.6.1.1, 2.6.1.5, 2.6.1.57, 2.6.1.9), encoded by SGPB_1373.
- H(+) + H2O + dioxygen + L-tyrosine zwitterion <=> H(+) + NH4(+) + 3-(4-hydroxyphenyl)pyruvate + hydrogen peroxide in the intracellular. L-Tyrosine:oxygen oxidoreductase (deaminating) (EC 1.4.3.2), encoded by SGPB_1373.